One subsystem of SRR9275425.asm1 (Gibbons-Lab/2021_microbiome_course_data), a genome-scale metabolic model of an organism or community that the file does not name: 5 reactions and 9 genes.
The model file names no subsystems; reactions are grouped by the subsystem or pathway that their identifiers have in BiGG, VMH, KEGG or MetaCyc, so a group may be only a fragment of its pathway.

1. GABA transport via ABC system  periplasm
   4-Aminobutanoate [periplasm] + ATP [cytosol] + H2O [cytosol] => 4-Aminobutanoate [cytosol] + ADP [cytosol] + H+ [cytosol] + Phosphate [cytosol]
   Genes: k141_40_33

2. L Alaninylglutamate  LalaLglu  transport via ABC system  periplasm
   L-alanine-L-glutamate [periplasm] + ATP [cytosol] + H2O [cytosol] => L-alanine-L-glutamate [cytosol] + ADP [cytosol] + H+ [cytosol] + Phosphate [cytosol]
   Genes: (k141_11_72 and k141_33_7 and k141_63_13) or (k141_11_72 and k141_33_11 and k141_33_7 and k141_63_13)

3. Phenylacetaldehyde transport via ABC system  periplasm
   ATP [cytosol] + H2O [cytosol] + Phenylacetaldehyde [periplasm] => ADP [cytosol] + H+ [cytosol] + Phenylacetaldehyde [cytosol] + Phosphate [cytosol]
   Genes: k141_29_9

4. Phenyl ethylamine transport via ABC system  periplasm
   ATP [cytosol] + H2O [cytosol] + Phenethylamine [periplasm] => ADP [cytosol] + H+ [cytosol] + Phenethylamine [cytosol] + Phosphate [cytosol]
   Genes: k141_29_9

5. Urea transport via ABC system (periplasm)
   ATP [cytosol] + H2O [cytosol] + Urea [periplasm] => ADP [cytosol] + H+ [cytosol] + Phosphate [cytosol] + Urea [cytosol]
   Genes: k141_24_43 and k141_24_45 and k141_24_46
   Rhea 32803, 32804; MetaNetX MNXR105155

Genes: k141_40_33, k141_11_72, k141_33_7, k141_63_13, k141_33_11, k141_29_9, k141_24_43, k141_24_45, k141_24_46

Subsystem: Transport, ABC system